AGORA 1.03 Granulicatella adiacens ATCC 49175: genome-scale metabolic model of Granulicatella adiacens ATCC 49175
AGORA reconstructs the metabolism of human gut microbes semi-automatically (Magnusdottir et al. 2017, PMID 27893703).

The model has 995 reactions, 900 metabolites and 503 genes. Metabolites by compartment: cytosol 776, extracellular space 124.

Subsystems (reactions, genes):
- Transport, extracellular: 139, 84
- Exchange/demand reaction: 133, 112
- Glycerophospholipid metabolism: 107, 14
- Fatty acid synthesis: 107, 4
- Nucleotide interconversion: 71, 27
- Cell wall biosynthesis: 46, 19
- Glycolysis/gluconeogenesis: 32, 33
- Pentose phosphate pathway: 19, 19
- Peptide metabolism: 18, 2
- Pyruvate metabolism: 17, 14
- Pyrimidine synthesis: 17, 7
- Starch and sucrose metabolism: 14, 11
- NAD metabolism: 14, 10
- Aminosugar metabolism: 13, 13
- Methionine and cysteine metabolism: 13, 11
- Glycine, serine, alanine, and threonine metabolism: 12, 9
- Folate metabolism: 12, 7
- Pentose and glucuronate interconversions: 11, 11
- Valine, leucine, and isoleucine metabolism: 11, 5
- Fructose and mannose metabolism: 11, 15
- Terpenoid backbone biosynthesis: 10, 3
- Fatty acid oxidation: 9, 6
- Arginine and proline metabolism: 9, 9
- CoA synthesis: 9, 9
- Citric acid cycle: 9, 9
- Pyrimidine catabolism: 9, 5
- Purine catabolism: 8, 5
- Vitamin B12 metabolism: 7, 1
- Propanoate metabolism: 6, 6
- Alanine and aspartate metabolism: 6, 7
- Squalene and cholesterol synthesis: 6, 7
- Vitamin B6 metabolism: 5, 5
- Ubiquinone and other terpenoid-quinone biosynthesis: 5, 0
- Vitamin B2 metabolism: 5, 5
- Lysine metabolism: 4, 1
- Nucleotide salvage pathway: 4, 4
- Purine synthesis: 4, 2
- Cholesterol metabolism: 4, 4
- Galactose metabolism: 4, 6
- Thiamine metabolism: 4, 5
- Glutathione metabolism: 3, 3
- Glyoxylate and dicarboxylate metabolism: 3, 2
- Inositol phosphate metabolism: 3, 1
- Tyrosine metabolism: 2, 4
- Reactions with no subsystem: 2, 15
- Phenylalanine metabolism: 2, 4
- Tetrahydrobiopterin metabolism: 2, 1
- Lipopolysaccharide biosynthesis: 2, 2
- Glutamate metabolism: 2, 2
- Miscellaneous: 2, 0
- Unassigned: 2, 7
- Plant polysaccharide degradation: 2, 2
- ROS detoxification: 2, 2
- Sulfur metabolism: 2, 4
- Benzoate degradation: 1, 1
- beta-Alanine metabolism: 1, 1
- Tryptophan metabolism: 1, 1
- Butanoate metabolism: 1, 1
- Ascorbate and aldarate metabolism: 1, 1
- Biotin metabolism: 1, 3
- Heme synthesis: 1, 1
- Urea cycle: 1, 0
- tRNA Charging: 1, 1
- Biosynthesis of siderophore group nonribosomal peptides: 1, 1
- Histidine metabolism: 1, 1
- Nitrogen metabolism: 1, 1
- Oxidative phosphorylation: 1, 1
- Vitamin A metabolism: 1, 1
- Lipoate metabolism: 1, 3
- Selenoamino acid metabolism: 1, 1
- Steroid metabolism: 1, 1
- Others: 1, 2
- CoA catabolism: 1, 1
- Bile acid synthesis: 1, 1

Biomass reaction biomass091: 0.0079397 10-Formyltetrahydrofolate + 0.0079397 2-Demethylmenaquinone 8 + 0.0079397 5-Methyltetrahydrofolate + 0.0079397 acyl carrier protein + 0.0018061 Peptidoglycan polymer (n subunits) + 0.0079397 Adenosylcobalamin + 0.0018061 Anteisoheptadecanoyllipoteichoic acid (n=24), linked, unsubstituted + 0.0018061 Anteisoheptadecanoyllipoteichoic acid (n=24), linked, N-acetyl-D-glucosamine + 0.0018061 Anteisoheptadecanoyllipoteichoic acid (n=24), linked, D-alanine substituted + 0.0018061 Anteisoheptadecanoyllipoteichoic acid (n=24), linked, glucose substituted + 0.26756 L-alanine + 0.0079397 S-Adenosyl-L-methionine + 0.1934 L-argininium(1+) + 0.14833 L-asparagine + 0.14833 L-aspartate(1-) + 41.2914 ATP + 0.0079397 calcium(2+) + 0.0079397 Chloride + 0.0085871 cardiolipin (tetraoctadecanoyl, n-C18:0) + 0.0085871 cardiolipin (14-methyl-hexadecanoyl, anteiso-C17) + 0.0085871 cardiolipin (15-methyl-hexadecanoyl, iso-C17) + 0.0079397 Coenzyme A + 0.0079397 Co2+ + 0.026124 CTP + 0.0079397 Cu2+ + 0.056954 L-cysteine + 0.016883 dATP + 0.0099938 dCTP + 0.0099938 dGTP + DNA replication + 0.016883 dTTP + 0.0079397 Flavin adenine dinucleotide oxidized + 0.0079397 Fe2+ + 0.0079397 Fe3+ + 0.26101 L-glutamine + 0.26101 L-glutamate(1-) + 0.40933 Glycine + 0.0018061 glycerol teichoic acid (n=45), linked, unsubstituted + 0.0018061 glycerol teichoic acid (n=45), linked, D-ala substituted + 0.0018061 glycerol teichoic acid (n=45), linked, glucose substituted + 0.0079397 Reduced glutathione + 0.042403 GTP + 41.257 proton + 0.081948 L-histidine + 0.0018061 Isoheptadecanoyllipoteichoic acid (n=24), linked, unsubstituted + 0.0018061 Isoheptadecanoyllipoteichoic acid (n=24), linked, N-acetyl-D-glucosamine + 0.0018061 Isoheptadecanoyllipoteichoic acid (n=24), linked, D-alanine substituted + 0.0018061 Isoheptadecanoyllipoteichoic acid (n=24), linked, glucose substituted + 0.27043 L-isoleucine + 0.0079397 potassium + 0.34746 L-leucine + 0.3237 L-lysinium(1+) + 0.1135 L-methionine + 0.0079397 magnesium + 0.0079397 Mn2+ + 0.0079397 Menaquinone 8 + 0.0079397 Nicotinamide adenine dinucleotide + 0.0079397 Nicotinamide adenine dinucleotide phosphate + 0.0085871 phosphatidylethanolamine (dioctadecanoyl, n-C18:0) + 0.0085871 Phosphatidylethanolamine (14-methyl-hexadecanoyl, anteiso-C17) + 0.0085871 Phosphatidylethanolamine (15-methyl-hexadecanoyl, iso-C17) + 0.0085871 Phosphatidylglycerol (dioctadecanoyl, n-C18:0) + 0.0085871 Phosphatidylglycerol (14-methyl-hexadecanoyl, anteiso-C17) + 0.0085871 Phosphatidylglycerol (15-methyl-hexadecanoyl, iso-C17) + 0.17619 L-phenylalanine + 0.0079397 Protoheme + 0.16103 L-proline + Protein biosynthesis + 0.0079397 Putrescine + 0.0079397 Pyridoxal 5-phosphate + 0.0079397 Ubiquinone-8 + 0.0079397 Riboflavin + RNA transcription + 0.21675 L-serine + 0.0079397 Siroheme + 0.0079397 sulfate + 0.0079397 Spermidine + 0.0018061 Stearoyllipoteichoic acid (n=24), linked, unsubstituted + 0.0018061 Stearoyllipoteichoic acid (n=24), linked, N-acetyl-D-glucosamine + 0.0018061 Stearoyllipoteichoic acid (n=24), linked, D-alanine substituted + 0.0018061 Stearoyllipoteichoic acid (n=24), linked, glucose substituted + 0.0018061 minor teichoic acid (acetylgalactosamine glucose phosphate, n=30) + 0.0079397 5,6,7,8-Tetrahydrofolate + 0.0079397 Thiamine diphosphate + 0.18684 L-threonine + 0.054496 L-tryptophan + 0.11104 L-tyrosine + 0.0018061 Undecaprenyl diphosphate + 0.028225 UTP + 0.30772 L-valine + 0.0079397 Zinc => 0.0072242 Peptidoglycan polymer (n-1 subunits) + 41.257 ADP + 0.0079397 apoprotein + Produced biomass + 0.0079397 Cobinamide + 0.0079397 5,6-Dimethylbenzimidazole + 45.354 Water + 41.2491 hydrogenphosphate + 0.1849 Diphosphate